modelKMX_Amylase (edkerk/pcSecYeastSpecies): Reactions with no subsystem (part 21 of 106)
Organism: an organism or community that the file does not name
17128 reactions and 738 genes.

4223. KLMA_20308_cycle_accumulation
   KLMA_20308_misf -> KLMA_20308_misf2  (endoplasmic reticulum)

4224. KLMA_20308 Mature
   KLMA_20308[Golgi] -> KLMA 20308 mature[Golgi]  (Golgi)

4225. KLMA_20308_mature_GLER3_final demand
   KLMA_20308_mature -> KLMA_20308_folding  (endoplasmic reticulum)

4226. KLMA 20319 M9 ERAD2B
   KLMA_20319_M9_misf -> KLMA_20319_M9_misf_G1  (endoplasmic reticulum)

4227. KLMA 20319 M9 GPImisfoldII
   KLMA_20319_M9_misf_G3 -> KLMA_20319_M9_misf_G4  (endoplasmic reticulum)

4228. KLMA 20319 M9 sec Cue1p Ubc6p Ubc7p Hrd1p Hrd3p Der1p complex
   KLMA_20319_M9_misf_G4 -> KLMA_20319_M9_misf_G5  (endoplasmic reticulum)

4229. KLMA 20319 M9 ERADM2 sec Cue1p Ubc6p Ubc7p Doa10p complex
   KLMA_20319_M9_misf_G4 -> KLMA_20319_M9_misf_G5  (endoplasmic reticulum)

4230. KLMA_20319_degradation_misfolding_c
   KLMA 20319 misfolding -> KLMA 20319 subunit  (cytoplasm)

4231. r_KLMA_20319_subunit_degradation
   338 ATP + 338 H2O + KLMA 20319 subunit -> 338 H+ + 338 ADP + 338 phosphate + 18 L-glycine + 26 L-serine + 8 L-glutamate + 4 L-glutamine + 11 L-aspartate + 15 L-alanine + 8 L-asparagine + 7 L-arginine + 14 L-threonine + 3 L-cysteine + 6 L-tryptophan + 3 L-methionine + 29 L-leucine + 18 L-valine + 18 L-isoleucine + 19 L-lysine + 8 L-proline + 10 L-histidine + 25 L-phenylalanine + 11 L-tyrosine  (cytoplasm)

4232. KLMA 20319 M9 cycle accumulation
   KLMA_20319_M9_misf -> KLMA_20319_M9_misf2  (endoplasmic reticulum)

4233. KLMA 20319 M8 GLNG Golgi N linked glycosylation I sec Och1p complex
   GDP-alpha-D-mannose[Golgi] + KLMA 20319 M8[Golgi] -> GDP[Golgi] + KLMA 20319 M8 GNG G1[Golgi]  (Golgi)

4234. KLMA 20319 M8 GLNG Golgi N linked glycosylation II sec MPOLI complex
   GDP-alpha-D-mannose[Golgi] + KLMA 20319 M8 GNG G1[Golgi] -> GDP[Golgi] + KLMA 20319 M8 GNG G2[Golgi]  (Golgi)

4235. KLMA 20319 M8 GLNG Golgi N linked glycosylation III sec MPoLII complex
   7.8 GDP-alpha-D-mannose[Golgi] + KLMA 20319 M8 GNG G2[Golgi] -> 7.8 GDP[Golgi] + KLMA 20319 M8 GNG G3[Golgi]  (Golgi)

4236. KLMA 20319 M8 GLNG Golgi N linked glycosylation II sec Mnn1p Mnn2p Mnn5p complex
   GDP-alpha-D-mannose[Golgi] + KLMA 20319 M8 GNG G3[Golgi] -> GDP[Golgi] + KLMA 20319 M8 GNG G4[Golgi]  (Golgi)

4237. KLMA_20319_M8_GNG_G4 Mature
   KLMA 20319 M8 GNG G4[Golgi] -> KLMA 20319 M8 GNG G4 mature[Golgi]  (Golgi)

4238. KLMA_20319_M8_GNG_G4_mature_GLER3_final demand
   KLMA_20319_mature -> KLMA_20319_folding  (endoplasmic reticulum)

4239. KLMA_20323_ERAD2B
   KLMA_20323_misf -> KLMA_20323_misf_G1  (endoplasmic reticulum)

4240. KLMA_20323_ER no real function3
   KLMA_20323_misf_G1 -> KLMA_20323_misf_G2  (endoplasmic reticulum)

4241. KLMA_20323_ER no real function4
   KLMA_20323_misf_G2 -> KLMA_20323_misf_G3  (endoplasmic reticulum)

4242. KLMA 20323 GPImisfoldII
   KLMA_20323_misf_G3 -> KLMA_20323_misf_G4  (endoplasmic reticulum)

4243. KLMA_20323_Survaliancecplx formation of misfoled protein_Yos9p_Hrd3p_Hrd1p_Usa1p_Der1p
   KLMA_20323_misf_G4 -> KLMA_20323_misf_G5  (endoplasmic reticulum)

4244. KLMA 20323 ERAD sec Dsk2p Rad23p Uba1p complex
   KLMA 20323 misf G6 -> KLMA 20323 misfolding  (cytoplasm)

4245. KLMA_20323_degradation_misfolding_c
   KLMA 20323 misfolding -> KLMA 20323 subunit  (cytoplasm)

4246. r_KLMA_20323_subunit_degradation
   575 ATP + 575 H2O + KLMA 20323 subunit -> 575 H+ + 575 ADP + 575 phosphate + 21 L-glycine + 51 L-serine + 12 L-glutamate + 19 L-glutamine + 7 L-aspartate + 21 L-alanine + 23 L-asparagine + 11 L-arginine + 26 L-threonine + 8 L-cysteine + 6 L-tryptophan + 15 L-methionine + 47 L-leucine + 28 L-valine + 46 L-isoleucine + 30 L-lysine + 16 L-proline + 12 L-histidine + 33 L-phenylalanine + 12 L-tyrosine  (cytoplasm)

4247. KLMA_20323_cycle_accumulation
   KLMA_20323_misf -> KLMA_20323_misf2  (endoplasmic reticulum)

4248. KLMA_20323 Mature
   KLMA_20323[Golgi] -> KLMA 20323 mature[Golgi]  (Golgi)

4249. KLMA_20326_ERAD2B
   KLMA_20326_misf -> KLMA_20326_misf_G1  (endoplasmic reticulum)

4250. KLMA_20326_ER no real function3
   KLMA_20326_misf_G1 -> KLMA_20326_misf_G2  (endoplasmic reticulum)

4251. KLMA_20326_ER no real function4
   KLMA_20326_misf_G2 -> KLMA_20326_misf_G3  (endoplasmic reticulum)

4252. KLMA 20326 GPImisfoldII
   KLMA_20326_misf_G3 -> KLMA_20326_misf_G4  (endoplasmic reticulum)

4253. KLMA_20326_Survaliancecplx formation of misfoled protein_Yos9p_Hrd3p_Hrd1p_Usa1p_Der1p
   KLMA_20326_misf_G4 -> KLMA_20326_misf_G5  (endoplasmic reticulum)

4254. KLMA 20326 ERAD sec Dsk2p Rad23p Uba1p complex
   KLMA 20326 misf G6 -> KLMA 20326 misfolding  (cytoplasm)

4255. KLMA_20326_degradation_misfolding_c
   KLMA 20326 misfolding -> KLMA 20326 subunit  (cytoplasm)

4256. r_KLMA_20326_subunit_degradation
   637 ATP + 637 H2O + KLMA 20326 subunit -> 637 H+ + 637 ADP + 637 phosphate + 47 L-glycine + 47 L-serine + 16 L-glutamate + 8 L-glutamine + 16 L-aspartate + 28 L-alanine + 14 L-asparagine + 21 L-arginine + 30 L-threonine + 9 L-cysteine + 8 L-tryptophan + 16 L-methionine + 42 L-leucine + 35 L-valine + 44 L-isoleucine + 19 L-lysine + 18 L-proline + 7 L-histidine + 48 L-phenylalanine + 18 L-tyrosine  (cytoplasm)

4257. KLMA_20326_cycle_accumulation
   KLMA_20326_misf -> KLMA_20326_misf2  (endoplasmic reticulum)

4258. KLMA_20326 Mature
   KLMA_20326[Golgi] -> KLMA 20326 mature[Golgi]  (Golgi)

4259. KLMA_20351 folding into m
   KLMA 20351 peptide -> KLMA 20351 folding  (mitochondrion)

4260. KLMA_20351 Misfolding
   KLMA 20351 folding -> KLMA 20351 misfolding  (mitochondrion)

4261. KLMA_20351 Misfolding
   KLMA 20351 misfolding -> KLMA 20351 subunit  (mitochondrion)

4262. KLMA 20366 M9 ERAD2B
   KLMA_20366_M9_misf -> KLMA_20366_M9_misf_G1  (endoplasmic reticulum)

4263. KLMA 20366 M9 GPImisfoldII
   KLMA_20366_M9_misf_G3 -> KLMA_20366_M9_misf_G4  (endoplasmic reticulum)

4264. KLMA_20366_M9_Survaliancecplx formation of misfoled protein_Yos9p_Hrd3p_Hrd1p_Usa1p_Der1p
   KLMA_20366_M9_misf_G4 -> KLMA_20366_M9_misf_G5  (endoplasmic reticulum)

4265. KLMA_20366_degradation_misfolding_c
   KLMA 20366 misfolding -> KLMA 20366 subunit  (cytoplasm)

4266. r_KLMA_20366_subunit_degradation
   639 ATP + 639 H2O + KLMA 20366 subunit -> 639 H+ + 639 ADP + 639 phosphate + 34 L-glycine + 45 L-serine + 19 L-glutamate + 9 L-glutamine + 13 L-aspartate + 27 L-alanine + 29 L-asparagine + 6 L-arginine + 23 L-threonine + 5 L-cysteine + 12 L-tryptophan + 6 L-methionine + 51 L-leucine + 43 L-valine + 55 L-isoleucine + 20 L-lysine + 21 L-proline + 11 L-histidine + 32 L-phenylalanine + 32 L-tyrosine  (cytoplasm)

4267. KLMA 20366 M9 cycle accumulation
   KLMA_20366_M9_misf -> KLMA_20366_M9_misf2  (endoplasmic reticulum)

4268. KLMA 20366 M8 GLNG Golgi N linked glycosylation I sec Och1p complex
   2 GDP-alpha-D-mannose[Golgi] + KLMA 20366 M8[Golgi] -> 2 GDP[Golgi] + KLMA 20366 M8 GNG G1[Golgi]  (Golgi)

4269. KLMA 20366 M8 GLNG Golgi N linked glycosylation II sec MPOLI complex
   2 GDP-alpha-D-mannose[Golgi] + KLMA 20366 M8 GNG G1[Golgi] -> 2 GDP[Golgi] + KLMA 20366 M8 GNG G2[Golgi]  (Golgi)

4270. KLMA 20366 M8 GLNG Golgi N linked glycosylation III sec MPoLII complex
   15.6 GDP-alpha-D-mannose[Golgi] + KLMA 20366 M8 GNG G2[Golgi] -> 15.6 GDP[Golgi] + KLMA 20366 M8 GNG G3[Golgi]  (Golgi)

4271. KLMA 20366 M8 GLNG Golgi N linked glycosylation II sec Mnn1p Mnn2p Mnn5p complex
   2 GDP-alpha-D-mannose[Golgi] + KLMA 20366 M8 GNG G3[Golgi] -> 2 GDP[Golgi] + KLMA 20366 M8 GNG G4[Golgi]  (Golgi)

4272. KLMA_20366_M8_GNG_G4 Mature
   KLMA 20366 M8 GNG G4[Golgi] -> KLMA 20366 M8 GNG G4 mature[Golgi]  (Golgi)

4273. KLMA_20368_ERAD2B
   KLMA_20368_misf -> KLMA_20368_misf_G1  (endoplasmic reticulum)

4274. KLMA_20368_ER no real function3
   KLMA_20368_misf_G1 -> KLMA_20368_misf_G2  (endoplasmic reticulum)

4275. KLMA_20368_ER no real function4
   KLMA_20368_misf_G2 -> KLMA_20368_misf_G3  (endoplasmic reticulum)

4276. KLMA 20368 GPImisfoldII
   KLMA_20368_misf_G3 -> KLMA_20368_misf_G4  (endoplasmic reticulum)

4277. KLMA 20368 sec Cue1p Ubc6p Ubc7p Hrd1p Hrd3p Der1p complex
   KLMA_20368_misf_G4 -> KLMA_20368_misf_G5  (endoplasmic reticulum)

4278. KLMA_20368_ERADM2_sec_Cue1p_Ubc6p_Ubc7p_Doa10p_complex
   KLMA_20368_misf_G4 -> KLMA_20368_misf_G5  (endoplasmic reticulum)

4279. KLMA 20368 ERAD sec Dsk2p Rad23p Uba1p complex
   KLMA 20368 misf G6 -> KLMA 20368 misfolding  (cytoplasm)

4280. KLMA_20368_degradation_misfolding_c
   KLMA 20368 misfolding -> KLMA 20368 subunit  (cytoplasm)

4281. r_KLMA_20368_subunit_degradation
   401 ATP + 401 H2O + KLMA 20368 subunit -> 401 H+ + 401 ADP + 401 phosphate + 21 L-glycine + 17 L-serine + 14 L-glutamate + 11 L-glutamine + 6 L-aspartate + 22 L-alanine + 8 L-asparagine + 10 L-arginine + 16 L-threonine + 4 L-cysteine + 7 L-tryptophan + 12 L-methionine + 36 L-leucine + 28 L-valine + 22 L-isoleucine + 13 L-lysine + 18 L-proline + 6 L-histidine + 18 L-phenylalanine + 21 L-tyrosine  (cytoplasm)

4282. KLMA_20368_cycle_accumulation
   KLMA_20368_misf -> KLMA_20368_misf2  (endoplasmic reticulum)

4283. KLMA_20368 Mature
   KLMA_20368[Golgi] -> KLMA 20368 mature[Golgi]  (Golgi)

4284. KLMA_20368_mature_GLER3_final demand
   KLMA_20368_mature -> KLMA_20368_folding  (endoplasmic reticulum)

4285. KLMA 20402 M9 ERAD2B
   KLMA_20402_M9_misf -> KLMA_20402_M9_misf_G1  (endoplasmic reticulum)

4286. KLMA 20402 M9 GPImisfoldII
   KLMA_20402_M9_misf_G3 -> KLMA_20402_M9_misf_G4  (endoplasmic reticulum)

4287. KLMA_20402_M9_Survaliancecplx formation of misfoled protein_Yos9p_Hrd3p_Hrd1p_Usa1p_Der1p
   KLMA_20402_M9_misf_G4 -> KLMA_20402_M9_misf_G5  (endoplasmic reticulum)

4288. KLMA_20402_degradation_misfolding_c
   KLMA 20402 misfolding -> KLMA 20402 subunit  (cytoplasm)

4289. r_KLMA_20402_subunit_degradation
   661 ATP + 661 H2O + KLMA 20402 subunit -> 661 H+ + 661 ADP + 661 phosphate + 45 L-glycine + 54 L-serine + 17 L-glutamate + 19 L-glutamine + 15 L-aspartate + 27 L-alanine + 20 L-asparagine + 24 L-arginine + 24 L-threonine + 12 L-cysteine + 9 L-tryptophan + 14 L-methionine + 57 L-leucine + 40 L-valine + 42 L-isoleucine + 14 L-lysine + 22 L-proline + 4 L-histidine + 30 L-phenylalanine + 21 L-tyrosine  (cytoplasm)

4290. KLMA 20402 M9 cycle accumulation
   KLMA_20402_M9_misf -> KLMA_20402_M9_misf2  (endoplasmic reticulum)

4291. KLMA 20402 M8 GLNG Golgi N linked glycosylation I sec Och1p complex
   GDP-alpha-D-mannose[Golgi] + KLMA 20402 M8[Golgi] -> GDP[Golgi] + KLMA 20402 M8 GNG G1[Golgi]  (Golgi)

4292. KLMA 20402 M8 GLNG Golgi N linked glycosylation II sec MPOLI complex
   GDP-alpha-D-mannose[Golgi] + KLMA 20402 M8 GNG G1[Golgi] -> GDP[Golgi] + KLMA 20402 M8 GNG G2[Golgi]  (Golgi)

4293. KLMA 20402 M8 GLNG Golgi N linked glycosylation III sec MPoLII complex
   7.8 GDP-alpha-D-mannose[Golgi] + KLMA 20402 M8 GNG G2[Golgi] -> 7.8 GDP[Golgi] + KLMA 20402 M8 GNG G3[Golgi]  (Golgi)

4294. KLMA 20402 M8 GLNG Golgi N linked glycosylation II sec Mnn1p Mnn2p Mnn5p complex
   GDP-alpha-D-mannose[Golgi] + KLMA 20402 M8 GNG G3[Golgi] -> GDP[Golgi] + KLMA 20402 M8 GNG G4[Golgi]  (Golgi)

4295. KLMA_20402_M8_GNG_G4 Mature
   KLMA 20402 M8 GNG G4[Golgi] -> KLMA 20402 M8 GNG G4 mature[Golgi]  (Golgi)

4296. KLMA 20405 M9 ERAD2B
   KLMA_20405_M9_misf -> KLMA_20405_M9_misf_G1  (endoplasmic reticulum)

4297. KLMA 20405 M9 GPImisfoldII
   KLMA_20405_M9_misf_G3 -> KLMA_20405_M9_misf_G4  (endoplasmic reticulum)

4298. KLMA 20405 M9 sec Cue1p Ubc6p Ubc7p Hrd1p Hrd3p Der1p complex
   KLMA_20405_M9_misf_G4 -> KLMA_20405_M9_misf_G5  (endoplasmic reticulum)

4299. KLMA 20405 M9 ERADM2 sec Cue1p Ubc6p Ubc7p Doa10p complex
   KLMA_20405_M9_misf_G4 -> KLMA_20405_M9_misf_G5  (endoplasmic reticulum)

4300. KLMA_20405_degradation_misfolding_c
   KLMA 20405 misfolding -> KLMA 20405 subunit  (cytoplasm)

4301. r_KLMA_20405_subunit_degradation
   553 ATP + 553 H2O + KLMA 20405 subunit -> 553 H+ + 553 ADP + 553 phosphate + 27 L-glycine + 28 L-serine + 14 L-glutamate + 11 L-glutamine + 17 L-aspartate + 24 L-alanine + 15 L-asparagine + 12 L-arginine + 19 L-threonine + 7 L-cysteine + 6 L-tryptophan + 11 L-methionine + 59 L-leucine + 33 L-valine + 40 L-isoleucine + 21 L-lysine + 21 L-proline + 8 L-histidine + 37 L-phenylalanine + 17 L-tyrosine  (cytoplasm)

4302. KLMA 20405 M9 cycle accumulation
   KLMA_20405_M9_misf -> KLMA_20405_M9_misf2  (endoplasmic reticulum)

4303. KLMA 20405 M8 GLNG Golgi N linked glycosylation I sec Och1p complex
   2 GDP-alpha-D-mannose[Golgi] + KLMA 20405 M8[Golgi] -> 2 GDP[Golgi] + KLMA 20405 M8 GNG G1[Golgi]  (Golgi)

4304. KLMA 20405 M8 GLNG Golgi N linked glycosylation II sec MPOLI complex
   2 GDP-alpha-D-mannose[Golgi] + KLMA 20405 M8 GNG G1[Golgi] -> 2 GDP[Golgi] + KLMA 20405 M8 GNG G2[Golgi]  (Golgi)

4305. KLMA 20405 M8 GLNG Golgi N linked glycosylation III sec MPoLII complex
   15.6 GDP-alpha-D-mannose[Golgi] + KLMA 20405 M8 GNG G2[Golgi] -> 15.6 GDP[Golgi] + KLMA 20405 M8 GNG G3[Golgi]  (Golgi)

4306. KLMA 20405 M8 GLNG Golgi N linked glycosylation II sec Mnn1p Mnn2p Mnn5p complex
   2 GDP-alpha-D-mannose[Golgi] + KLMA 20405 M8 GNG G3[Golgi] -> 2 GDP[Golgi] + KLMA 20405 M8 GNG G4[Golgi]  (Golgi)

4307. KLMA_20405_M8_GNG_G4 Mature
   KLMA 20405 M8 GNG G4[Golgi] -> KLMA 20405 M8 GNG G4 mature[Golgi]  (Golgi)

4308. KLMA_20408 folding into n
   KLMA 20408 peptide -> KLMA 20408 folding  (nucleus)

4309. KLMA_20408 Misfolding
   KLMA 20408 folding -> KLMA 20408 misfolding  (nucleus)

4310. KLMA_20408 Misfolding
   KLMA 20408 misfolding -> KLMA 20408 subunit  (nucleus)

4311. KLMA 20423 M9 ERAD2B
   KLMA_20423_M9_misf -> KLMA_20423_M9_misf_G1  (endoplasmic reticulum)

4312. KLMA 20423 M9 GPImisfoldII
   KLMA_20423_M9_misf_G3 -> KLMA_20423_M9_misf_G4  (endoplasmic reticulum)

4313. KLMA_20423_M9_Survaliancecplx formation of misfoled protein_Yos9p_Hrd3p_Hrd1p_Usa1p_Der1p
   KLMA_20423_M9_misf_G4 -> KLMA_20423_M9_misf_G5  (endoplasmic reticulum)

4314. KLMA_20423_degradation_misfolding_c
   KLMA 20423 misfolding -> KLMA 20423 subunit  (cytoplasm)

4315. r_KLMA_20423_subunit_degradation
   599 ATP + 599 H2O + KLMA 20423 subunit -> 599 H+ + 599 ADP + 599 phosphate + 30 L-glycine + 55 L-serine + 12 L-glutamate + 14 L-glutamine + 11 L-aspartate + 33 L-alanine + 16 L-asparagine + 10 L-arginine + 27 L-threonine + 9 L-cysteine + 7 L-tryptophan + 11 L-methionine + 60 L-leucine + 34 L-valine + 37 L-isoleucine + 15 L-lysine + 19 L-proline + 10 L-histidine + 34 L-phenylalanine + 18 L-tyrosine  (cytoplasm)

4316. KLMA 20423 M9 cycle accumulation
   KLMA_20423_M9_misf -> KLMA_20423_M9_misf2  (endoplasmic reticulum)

4317. KLMA 20423 M8 GLNG Golgi N linked glycosylation I sec Och1p complex
   GDP-alpha-D-mannose[Golgi] + KLMA 20423 M8[Golgi] -> GDP[Golgi] + KLMA 20423 M8 GNG G1[Golgi]  (Golgi)

4318. KLMA 20423 M8 GLNG Golgi N linked glycosylation II sec MPOLI complex
   GDP-alpha-D-mannose[Golgi] + KLMA 20423 M8 GNG G1[Golgi] -> GDP[Golgi] + KLMA 20423 M8 GNG G2[Golgi]  (Golgi)

4319. KLMA 20423 M8 GLNG Golgi N linked glycosylation III sec MPoLII complex
   7.8 GDP-alpha-D-mannose[Golgi] + KLMA 20423 M8 GNG G2[Golgi] -> 7.8 GDP[Golgi] + KLMA 20423 M8 GNG G3[Golgi]  (Golgi)

4320. KLMA 20423 M8 GLNG Golgi N linked glycosylation II sec Mnn1p Mnn2p Mnn5p complex
   GDP-alpha-D-mannose[Golgi] + KLMA 20423 M8 GNG G3[Golgi] -> GDP[Golgi] + KLMA 20423 M8 GNG G4[Golgi]  (Golgi)

4321. KLMA_20423_M8_GNG_G4 Mature
   KLMA 20423 M8 GNG G4[Golgi] -> KLMA 20423 M8 GNG G4 mature[Golgi]  (Golgi)

4322. KLMA 20424 OG M1 ERAD2B
   KLMA_20424_OG_M1_misf -> KLMA_20424_OG_M1_misf_G1  (endoplasmic reticulum)

4323. KLMA_20424_OG_M1_ER no real function3
   KLMA_20424_OG_M1_misf_G1 -> KLMA_20424_OG_M1_misf_G2  (endoplasmic reticulum)

4324. KLMA_20424_OG_M1_ER no real function4
   KLMA_20424_OG_M1_misf_G2 -> KLMA_20424_OG_M1_misf_G3  (endoplasmic reticulum)

4325. KLMA 20424 OG M1 GPImisfoldII
   KLMA_20424_OG_M1_misf_G3 -> KLMA_20424_OG_M1_misf_G4  (endoplasmic reticulum)

4326. KLMA_20424_OG_M1_Survaliancecplx formation of misfoled protein_Yos9p_Hrd3p_Hrd1p_Usa1p_Der1p
   KLMA_20424_OG_M1_misf_G4 -> KLMA_20424_OG_M1_misf_G5  (endoplasmic reticulum)

4327. KLMA_20424_degradation_misfolding_c
   KLMA 20424 misfolding -> KLMA 20424 subunit  (cytoplasm)

4328. r_KLMA_20424_subunit_degradation
   596 ATP + 596 H2O + KLMA 20424 subunit -> 596 H+ + 596 ADP + 596 phosphate + 40 L-glycine + 33 L-serine + 19 L-glutamate + 23 L-glutamine + 11 L-aspartate + 33 L-alanine + 14 L-asparagine + 15 L-arginine + 36 L-threonine + L-cysteine + 5 L-tryptophan + 12 L-methionine + 61 L-leucine + 34 L-valine + 32 L-isoleucine + 23 L-lysine + 19 L-proline + L-histidine + 29 L-phenylalanine + 19 L-tyrosine  (cytoplasm)

4329. KLMA 20424 OG M1 cycle accumulation
   KLMA_20424_OG_M1_misf -> KLMA_20424_OG_M1_misf2  (endoplasmic reticulum)

4330. KLMA 20424 OG M1 GLOG Golgi O linked manosylation I sec Kre2p ktr1p ktr3p complex
   3 GDP-alpha-D-mannose[Golgi] + KLMA 20424 OG M1[Golgi] -> 3 GDP[Golgi] + KLMA 20424 OG M1 GOG G1[Golgi]  (Golgi)

4331. KLMA 20424 OG M1 GLOG Golgi O linked manosylation II sec Mnn1p complex
   2 GDP-alpha-D-mannose[Golgi] + KLMA 20424 OG M1 GOG G1[Golgi] -> 2 GDP[Golgi] + KLMA 20424 OG M1 GOG G2[Golgi]  (Golgi)

4332. KLMA_20424_OG_M1_GOG_G2 Mature
   KLMA 20424 OG M1 GOG G2[Golgi] -> KLMA 20424 OG M1 GOG G2 mature[Golgi]  (Golgi)

4333. KLMA_20433_ERAD2B
   KLMA_20433_misf -> KLMA_20433_misf_G1  (endoplasmic reticulum)

4334. KLMA_20433_ER no real function3
   KLMA_20433_misf_G1 -> KLMA_20433_misf_G2  (endoplasmic reticulum)

4335. KLMA_20433_ER no real function4
   KLMA_20433_misf_G2 -> KLMA_20433_misf_G3  (endoplasmic reticulum)

4336. KLMA 20433 GPImisfoldII
   KLMA_20433_misf_G3 -> KLMA_20433_misf_G4  (endoplasmic reticulum)

4337. KLMA_20433_Survaliancecplx formation of misfoled protein_Yos9p_Hrd3p_Hrd1p_Usa1p_Der1p
   KLMA_20433_misf_G4 -> KLMA_20433_misf_G5  (endoplasmic reticulum)

4338. KLMA 20433 ERAD sec Dsk2p Rad23p Uba1p complex
   KLMA 20433 misf G6 -> KLMA 20433 misfolding  (cytoplasm)

4339. KLMA_20433_degradation_misfolding_c
   KLMA 20433 misfolding -> KLMA 20433 subunit  (cytoplasm)

4340. r_KLMA_20433_subunit_degradation
   482 ATP + 482 H2O + KLMA 20433 subunit -> 482 H+ + 482 ADP + 482 phosphate + 22 L-glycine + 28 L-serine + 18 L-glutamate + 24 L-glutamine + 12 L-aspartate + 31 L-alanine + 13 L-asparagine + 18 L-arginine + 20 L-threonine + 5 L-cysteine + 5 L-tryptophan + 13 L-methionine + 36 L-leucine + 30 L-valine + 23 L-isoleucine + 27 L-lysine + 20 L-proline + 2 L-histidine + 14 L-phenylalanine + 11 L-tyrosine  (cytoplasm)

4341. KLMA_20433_cycle_accumulation
   KLMA_20433_misf -> KLMA_20433_misf2  (endoplasmic reticulum)

4342. KLMA_20433 Mature
   KLMA_20433[Golgi] -> KLMA 20433 mature[Golgi]  (Golgi)

4343. KLMA_20462_ERAD2B
   KLMA_20462_misf -> KLMA_20462_misf_G1  (endoplasmic reticulum)

4344. KLMA_20462_ER no real function3
   KLMA_20462_misf_G1 -> KLMA_20462_misf_G2  (endoplasmic reticulum)

4345. KLMA_20462_ER no real function4
   KLMA_20462_misf_G2 -> KLMA_20462_misf_G3  (endoplasmic reticulum)

4346. KLMA 20462 GPImisfoldII
   KLMA_20462_misf_G3 -> KLMA_20462_misf_G4  (endoplasmic reticulum)

4347. KLMA_20462_Survaliancecplx formation of misfoled protein_Yos9p_Hrd3p_Hrd1p_Usa1p_Der1p
   KLMA_20462_misf_G4 -> KLMA_20462_misf_G5  (endoplasmic reticulum)

4348. KLMA 20462 ERAD sec Dsk2p Rad23p Uba1p complex
   KLMA 20462 misf G6 -> KLMA 20462 misfolding  (cytoplasm)

4349. KLMA_20462_degradation_misfolding_c
   KLMA 20462 misfolding -> KLMA 20462 subunit  (cytoplasm)

4350. r_KLMA_20462_subunit_degradation
   803 ATP + 803 H2O + KLMA 20462 subunit -> 803 H+ + 803 ADP + 803 phosphate + 51 L-glycine + 51 L-serine + 32 L-glutamate + 23 L-glutamine + 23 L-aspartate + 48 L-alanine + 15 L-asparagine + 18 L-arginine + 41 L-threonine + 18 L-cysteine + 7 L-tryptophan + 19 L-methionine + 58 L-leucine + 52 L-valine + 51 L-isoleucine + 21 L-lysine + 32 L-proline + 5 L-histidine + 34 L-phenylalanine + 20 L-tyrosine  (cytoplasm)

4351. KLMA_20462_cycle_accumulation
   KLMA_20462_misf -> KLMA_20462_misf2  (endoplasmic reticulum)

4352. KLMA_20462 Mature
   KLMA_20462[Golgi] -> KLMA 20462 mature[Golgi]  (Golgi)

4353. KLMA_20466 folding into mm
   KLMA_20466_peptide -> KLMA_20466_folding  (mitochondrial membrane)

4354. KLMA_20466 Misfolding
   KLMA_20466_folding -> KLMA_20466_misfolding  (mitochondrial membrane)

4355. KLMA_20466 Misfolding
   KLMA_20466_misfolding -> KLMA_20466_subunit  (mitochondrial membrane)

4356. KLMA 20468 OG M1 M9 ERAD2B
   KLMA_20468_OG_M1_M9_misf -> KLMA_20468_OG_M1_M9_misf_G1  (endoplasmic reticulum)

4357. KLMA 20468 OG M1 M9 GPImisfoldII
   KLMA_20468_OG_M1_M9_misf_G3 -> KLMA_20468_OG_M1_M9_misf_G4  (endoplasmic reticulum)

4358. KLMA_20468_OG_M1_M9_Survaliancecplx formation of misfoled protein_Yos9p_Hrd3p_Hrd1p_Usa1p_Der1p
   KLMA_20468_OG_M1_M9_misf_G4 -> KLMA_20468_OG_M1_M9_misf_G5  (endoplasmic reticulum)

4359. KLMA_20468_degradation_misfolding_c
   KLMA 20468 misfolding -> KLMA 20468 subunit  (cytoplasm)

4360. r_KLMA_20468_subunit_degradation
   356 ATP + 356 H2O + KLMA 20468 subunit -> 356 H+ + 356 ADP + 356 phosphate + 19 L-glycine + 23 L-serine + 14 L-glutamate + 8 L-glutamine + 15 L-aspartate + 14 L-alanine + 14 L-asparagine + 2 L-arginine + 20 L-threonine + 2 L-cysteine + 3 L-tryptophan + 4 L-methionine + 22 L-leucine + 19 L-valine + 15 L-isoleucine + 30 L-lysine + 17 L-proline + 7 L-histidine + 17 L-phenylalanine + 10 L-tyrosine  (cytoplasm)

4361. KLMA 20468 OG M1 M9 cycle accumulation
   KLMA_20468_OG_M1_M9_misf -> KLMA_20468_OG_M1_M9_misf2  (endoplasmic reticulum)

4362. KLMA 20468 OG M1 M8 GLNG Golgi N linked glycosylation I sec Och1p complex
   3 GDP-alpha-D-mannose[Golgi] + KLMA 20468 OG M1 M8[Golgi] -> 3 GDP[Golgi] + KLMA 20468 OG M1 M8 GNG G1[Golgi]  (Golgi)

4363. KLMA 20468 OG M1 M8 GLNG Golgi N linked glycosylation II sec MPOLI complex
   3 GDP-alpha-D-mannose[Golgi] + KLMA 20468 OG M1 M8 GNG G1[Golgi] -> 3 GDP[Golgi] + KLMA 20468 OG M1 M8 GNG G2[Golgi]  (Golgi)

4364. KLMA 20468 OG M1 M8 GLNG Golgi N linked glycosylation III sec MPoLII complex
   23.4 GDP-alpha-D-mannose[Golgi] + KLMA 20468 OG M1 M8 GNG G2[Golgi] -> 23.4 GDP[Golgi] + KLMA 20468 OG M1 M8 GNG G3[Golgi]  (Golgi)

4365. KLMA 20468 OG M1 M8 GLNG Golgi N linked glycosylation II sec Mnn1p Mnn2p Mnn5p complex
   3 GDP-alpha-D-mannose[Golgi] + KLMA 20468 OG M1 M8 GNG G3[Golgi] -> 3 GDP[Golgi] + KLMA 20468 OG M1 M8 GNG G4[Golgi]  (Golgi)

4366. KLMA 20468 OG M1 M8 GNG G4 GLOG Golgi O linked manosylation I sec Kre2p ktr1p ktr3p complex
   9 GDP-alpha-D-mannose[Golgi] + KLMA 20468 OG M1 M8 GNG G4[Golgi] -> 9 GDP[Golgi] + KLMA 20468 OG M1 M8 GNG G4 GOG G1[Golgi]  (Golgi)

4367. KLMA 20468 OG M1 M8 GNG G4 GLOG Golgi O linked manosylation II sec Mnn1p complex
   6 GDP-alpha-D-mannose[Golgi] + KLMA 20468 OG M1 M8 GNG G4 GOG G1[Golgi] -> 6 GDP[Golgi] + KLMA 20468 OG M1 M8 GNG G4 GOG G2[Golgi]  (Golgi)

4368. KLMA_20468_OG_M1_M8_GNG_G4_GOG_G2 Mature
   KLMA 20468 OG M1 M8 GNG G4 GOG G2[Golgi] -> KLMA 20468 OG M1 M8 GNG G4 GOG G2 mature[Golgi]  (Golgi)

4369. KLMA 20471 OG M1 M9 ERAD2B
   KLMA_20471_OG_M1_M9_misf -> KLMA_20471_OG_M1_M9_misf_G1  (endoplasmic reticulum)

4370. KLMA 20471 OG M1 M9 GPImisfoldII
   KLMA_20471_OG_M1_M9_misf_G3 -> KLMA_20471_OG_M1_M9_misf_G4  (endoplasmic reticulum)

4371. KLMA_20471_OG_M1_M9_Survaliancecplx formation of misfoled protein_Yos9p_Hrd3p_Hrd1p_Usa1p_Der1p
   KLMA_20471_OG_M1_M9_misf_G4 -> KLMA_20471_OG_M1_M9_misf_G5  (endoplasmic reticulum)

4372. KLMA_20471_degradation_misfolding_c
   KLMA 20471 misfolding -> KLMA 20471 subunit  (cytoplasm)

4373. r_KLMA_20471_subunit_degradation
   1298 ATP + 1298 H2O + KLMA 20471 subunit -> 1298 H+ + 1298 ADP + 1298 phosphate + 66 L-glycine + 82 L-serine + 63 L-glutamate + 32 L-glutamine + 52 L-aspartate + 38 L-alanine + 59 L-asparagine + 30 L-arginine + 59 L-threonine + 31 L-cysteine + 3 L-tryptophan + 16 L-methionine + 115 L-leucine + 63 L-valine + 76 L-isoleucine + 60 L-lysine + 40 L-proline + 12 L-histidine + 62 L-phenylalanine + 41 L-tyrosine  (cytoplasm)

4374. KLMA 20471 OG M1 M9 cycle accumulation
   KLMA_20471_OG_M1_M9_misf -> KLMA_20471_OG_M1_M9_misf2  (endoplasmic reticulum)

4375. KLMA 20471 OG M1 M8 GLNG Golgi N linked glycosylation I sec Och1p complex
   7 GDP-alpha-D-mannose[Golgi] + KLMA 20471 OG M1 M8[Golgi] -> 7 GDP[Golgi] + KLMA 20471 OG M1 M8 GNG G1[Golgi]  (Golgi)

4376. KLMA 20471 OG M1 M8 GLNG Golgi N linked glycosylation II sec MPOLI complex
   7 GDP-alpha-D-mannose[Golgi] + KLMA 20471 OG M1 M8 GNG G1[Golgi] -> 7 GDP[Golgi] + KLMA 20471 OG M1 M8 GNG G2[Golgi]  (Golgi)

4377. KLMA 20471 OG M1 M8 GLNG Golgi N linked glycosylation III sec MPoLII complex
   54.6 GDP-alpha-D-mannose[Golgi] + KLMA 20471 OG M1 M8 GNG G2[Golgi] -> 54.6 GDP[Golgi] + KLMA 20471 OG M1 M8 GNG G3[Golgi]  (Golgi)

4378. KLMA 20471 OG M1 M8 GLNG Golgi N linked glycosylation II sec Mnn1p Mnn2p Mnn5p complex
   7 GDP-alpha-D-mannose[Golgi] + KLMA 20471 OG M1 M8 GNG G3[Golgi] -> 7 GDP[Golgi] + KLMA 20471 OG M1 M8 GNG G4[Golgi]  (Golgi)

4379. KLMA 20471 OG M1 M8 GNG G4 GLOG Golgi O linked manosylation I sec Kre2p ktr1p ktr3p complex
   3 GDP-alpha-D-mannose[Golgi] + KLMA 20471 OG M1 M8 GNG G4[Golgi] -> 3 GDP[Golgi] + KLMA 20471 OG M1 M8 GNG G4 GOG G1[Golgi]  (Golgi)

4380. KLMA 20471 OG M1 M8 GNG G4 GLOG Golgi O linked manosylation II sec Mnn1p complex
   2 GDP-alpha-D-mannose[Golgi] + KLMA 20471 OG M1 M8 GNG G4 GOG G1[Golgi] -> 2 GDP[Golgi] + KLMA 20471 OG M1 M8 GNG G4 GOG G2[Golgi]  (Golgi)

4381. KLMA_20471_OG_M1_M8_GNG_G4_GOG_G2 Mature
   KLMA 20471 OG M1 M8 GNG G4 GOG G2[Golgi] -> KLMA 20471 OG M1 M8 GNG G4 GOG G2 mature[Golgi]  (Golgi)

4382. KLMA_20484 folding into m
   KLMA 20484 peptide -> KLMA 20484 folding  (mitochondrion)

4383. KLMA_20484 Misfolding
   KLMA 20484 folding -> KLMA 20484 misfolding  (mitochondrion)

4384. KLMA_20484 Misfolding
   KLMA 20484 misfolding -> KLMA 20484 subunit  (mitochondrion)

4385. KLMA 20485 M9 ERAD2B
   KLMA_20485_M9_misf -> KLMA_20485_M9_misf_G1  (endoplasmic reticulum)

4386. KLMA 20485 M9 GPImisfoldII
   KLMA_20485_M9_misf_G3 -> KLMA_20485_M9_misf_G4  (endoplasmic reticulum)

4387. KLMA_20485_M9_Survaliancecplx formation of misfoled protein_Yos9p_Hrd3p_Hrd1p_Usa1p_Der1p
   KLMA_20485_M9_misf_G4 -> KLMA_20485_M9_misf_G5  (endoplasmic reticulum)

4388. KLMA_20485_degradation_misfolding_c
   KLMA 20485 misfolding -> KLMA 20485 subunit  (cytoplasm)

4389. r_KLMA_20485_subunit_degradation
   328 ATP + 328 H2O + KLMA 20485 subunit -> 328 H+ + 328 ADP + 328 phosphate + 24 L-glycine + 20 L-serine + 12 L-glutamate + 10 L-glutamine + 6 L-aspartate + 23 L-alanine + 6 L-asparagine + 15 L-arginine + 15 L-threonine + 5 L-cysteine + 6 L-tryptophan + 9 L-methionine + 22 L-leucine + 18 L-valine + 13 L-isoleucine + 13 L-lysine + 10 L-proline + 7 L-histidine + 13 L-phenylalanine + 7 L-tyrosine  (cytoplasm)

4390. KLMA 20485 M9 cycle accumulation
   KLMA_20485_M9_misf -> KLMA_20485_M9_misf2  (endoplasmic reticulum)

4391. KLMA 20485 M8 GLNG Golgi N linked glycosylation I sec Och1p complex
   GDP-alpha-D-mannose[Golgi] + KLMA 20485 M8[Golgi] -> GDP[Golgi] + KLMA 20485 M8 GNG G1[Golgi]  (Golgi)

4392. KLMA 20485 M8 GLNG Golgi N linked glycosylation II sec MPOLI complex
   GDP-alpha-D-mannose[Golgi] + KLMA 20485 M8 GNG G1[Golgi] -> GDP[Golgi] + KLMA 20485 M8 GNG G2[Golgi]  (Golgi)

4393. KLMA 20485 M8 GLNG Golgi N linked glycosylation III sec MPoLII complex
   7.8 GDP-alpha-D-mannose[Golgi] + KLMA 20485 M8 GNG G2[Golgi] -> 7.8 GDP[Golgi] + KLMA 20485 M8 GNG G3[Golgi]  (Golgi)

4394. KLMA 20485 M8 GLNG Golgi N linked glycosylation II sec Mnn1p Mnn2p Mnn5p complex
   GDP-alpha-D-mannose[Golgi] + KLMA 20485 M8 GNG G3[Golgi] -> GDP[Golgi] + KLMA 20485 M8 GNG G4[Golgi]  (Golgi)

4395. KLMA_20485_M8_GNG_G4 Mature
   KLMA 20485 M8 GNG G4[Golgi] -> KLMA 20485 M8 GNG G4 mature[Golgi]  (Golgi)

4396. KLMA 20490 M9 ERAD2B
   KLMA_20490_M9_misf -> KLMA_20490_M9_misf_G1  (endoplasmic reticulum)

4397. KLMA 20490 M9 GPImisfoldII
   KLMA_20490_M9_misf_G3 -> KLMA_20490_M9_misf_G4  (endoplasmic reticulum)

4398. KLMA_20490_M9_Survaliancecplx formation of misfoled protein_Yos9p_Hrd3p_Hrd1p_Usa1p_Der1p
   KLMA_20490_M9_misf_G4 -> KLMA_20490_M9_misf_G5  (endoplasmic reticulum)

4399. KLMA_20490_degradation_misfolding_c
   KLMA 20490 misfolding -> KLMA 20490 subunit  (cytoplasm)

4400. r_KLMA_20490_subunit_degradation
   699 ATP + 699 H2O + KLMA 20490 subunit -> 699 H+ + 699 ADP + 699 phosphate + 50 L-glycine + 41 L-serine + 21 L-glutamate + 14 L-glutamine + 17 L-aspartate + 35 L-alanine + 19 L-asparagine + 20 L-arginine + 29 L-threonine + 11 L-cysteine + 17 L-tryptophan + 15 L-methionine + 58 L-leucine + 38 L-valine + 44 L-isoleucine + 20 L-lysine + 18 L-proline + 8 L-histidine + 39 L-phenylalanine + 25 L-tyrosine  (cytoplasm)

4401. KLMA 20490 M9 cycle accumulation
   KLMA_20490_M9_misf -> KLMA_20490_M9_misf2  (endoplasmic reticulum)

4402. KLMA 20490 M8 GLNG Golgi N linked glycosylation I sec Och1p complex
   GDP-alpha-D-mannose[Golgi] + KLMA 20490 M8[Golgi] -> GDP[Golgi] + KLMA 20490 M8 GNG G1[Golgi]  (Golgi)

4403. KLMA 20490 M8 GLNG Golgi N linked glycosylation II sec MPOLI complex
   GDP-alpha-D-mannose[Golgi] + KLMA 20490 M8 GNG G1[Golgi] -> GDP[Golgi] + KLMA 20490 M8 GNG G2[Golgi]  (Golgi)

4404. KLMA 20490 M8 GLNG Golgi N linked glycosylation III sec MPoLII complex
   7.8 GDP-alpha-D-mannose[Golgi] + KLMA 20490 M8 GNG G2[Golgi] -> 7.8 GDP[Golgi] + KLMA 20490 M8 GNG G3[Golgi]  (Golgi)

4405. KLMA 20490 M8 GLNG Golgi N linked glycosylation II sec Mnn1p Mnn2p Mnn5p complex
   GDP-alpha-D-mannose[Golgi] + KLMA 20490 M8 GNG G3[Golgi] -> GDP[Golgi] + KLMA 20490 M8 GNG G4[Golgi]  (Golgi)

4406. KLMA_20490_M8_GNG_G4 Mature
   KLMA 20490 M8 GNG G4[Golgi] -> KLMA 20490 M8 GNG G4 mature[Golgi]  (Golgi)

4407. KLMA_20505_ERAD2B
   KLMA_20505_misf -> KLMA_20505_misf_G1  (endoplasmic reticulum)

4408. KLMA_20505_ER no real function3
   KLMA_20505_misf_G1 -> KLMA_20505_misf_G2  (endoplasmic reticulum)

4409. KLMA_20505_ER no real function4
   KLMA_20505_misf_G2 -> KLMA_20505_misf_G3  (endoplasmic reticulum)

4410. KLMA 20505 GPImisfoldII
   KLMA_20505_misf_G3 -> KLMA_20505_misf_G4  (endoplasmic reticulum)

4411. KLMA_20505_Survaliancecplx formation of misfoled protein_Yos9p_Hrd3p_Hrd1p_Usa1p_Der1p
   KLMA_20505_misf_G4 -> KLMA_20505_misf_G5  (endoplasmic reticulum)

4412. KLMA 20505 ERAD sec Dsk2p Rad23p Uba1p complex
   KLMA 20505 misf G6 -> KLMA 20505 misfolding  (cytoplasm)

4413. KLMA_20505_degradation_misfolding_c
   KLMA 20505 misfolding -> KLMA 20505 subunit  (cytoplasm)

4414. r_KLMA_20505_subunit_degradation
   1346 ATP + 1346 H2O + KLMA 20505 subunit -> 1346 H+ + 1346 ADP + 1346 phosphate + 67 L-glycine + 97 L-serine + 57 L-glutamate + 39 L-glutamine + 51 L-aspartate + 44 L-alanine + 50 L-asparagine + 38 L-arginine + 57 L-threonine + 9 L-cysteine + 8 L-tryptophan + 30 L-methionine + 123 L-leucine + 58 L-valine + 99 L-isoleucine + 53 L-lysine + 39 L-proline + 19 L-histidine + 56 L-phenylalanine + 43 L-tyrosine  (cytoplasm)

4415. KLMA_20505_cycle_accumulation
   KLMA_20505_misf -> KLMA_20505_misf2  (endoplasmic reticulum)

4416. KLMA_20505 Mature
   KLMA_20505[Golgi] -> KLMA 20505 mature[Golgi]  (Golgi)

4417. KLMA_20544_ERAD2B
   KLMA_20544_misf -> KLMA_20544_misf_G1  (endoplasmic reticulum)

4418. KLMA_20544_ER no real function3
   KLMA_20544_misf_G1 -> KLMA_20544_misf_G2  (endoplasmic reticulum)

4419. KLMA_20544_ER no real function4
   KLMA_20544_misf_G2 -> KLMA_20544_misf_G3  (endoplasmic reticulum)

4420. KLMA 20544 GPImisfoldII
   KLMA_20544_misf_G3 -> KLMA_20544_misf_G4  (endoplasmic reticulum)

4421. KLMA_20544_Survaliancecplx formation of misfoled protein_Yos9p_Hrd3p_Hrd1p_Usa1p_Der1p
   KLMA_20544_misf_G4 -> KLMA_20544_misf_G5  (endoplasmic reticulum)

4422. KLMA 20544 ERAD sec Dsk2p Rad23p Uba1p complex
   KLMA 20544 misf G6 -> KLMA 20544 misfolding  (cytoplasm)

4423. KLMA_20544_degradation_misfolding_c
   KLMA 20544 misfolding -> KLMA 20544 subunit  (cytoplasm)

4424. r_KLMA_20544_subunit_degradation
   794 ATP + 794 H2O + KLMA 20544 subunit -> 794 H+ + 794 ADP + 794 phosphate + 44 L-glycine + 53 L-serine + 28 L-glutamate + 12 L-glutamine + 26 L-aspartate + 52 L-alanine + 15 L-asparagine + 24 L-arginine + 37 L-threonine + 13 L-cysteine + 11 L-tryptophan + 19 L-methionine + 61 L-leucine + 41 L-valine + 45 L-isoleucine + 21 L-lysine + 36 L-proline + 7 L-histidine + 35 L-phenylalanine + 32 L-tyrosine  (cytoplasm)

4425. KLMA_20544_cycle_accumulation
   KLMA_20544_misf -> KLMA_20544_misf2  (endoplasmic reticulum)

4426. KLMA_20544 Mature
   KLMA_20544[Golgi] -> KLMA 20544 mature[Golgi]  (Golgi)

4427. KLMA 20551 M9 ERAD2B
   KLMA_20551_M9_misf -> KLMA_20551_M9_misf_G1  (endoplasmic reticulum)

4428. KLMA 20551 M9 GPImisfoldII
   KLMA_20551_M9_misf_G3 -> KLMA_20551_M9_misf_G4  (endoplasmic reticulum)

4429. KLMA 20551 M9 sec Cue1p Ubc6p Ubc7p Hrd1p Hrd3p Der1p complex
   KLMA_20551_M9_misf_G4 -> KLMA_20551_M9_misf_G5  (endoplasmic reticulum)

4430. KLMA 20551 M9 ERADM2 sec Cue1p Ubc6p Ubc7p Doa10p complex
   KLMA_20551_M9_misf_G4 -> KLMA_20551_M9_misf_G5  (endoplasmic reticulum)

4431. KLMA_20551_degradation_misfolding_c
   KLMA 20551 misfolding -> KLMA 20551 subunit  (cytoplasm)

4432. r_KLMA_20551_subunit_degradation
   656 ATP + 656 H2O + KLMA 20551 subunit -> 656 H+ + 656 ADP + 656 phosphate + 31 L-glycine + 28 L-serine + 26 L-glutamate + 18 L-glutamine + 29 L-aspartate + 29 L-alanine + 20 L-asparagine + 27 L-arginine + 33 L-threonine + 4 L-cysteine + 8 L-tryptophan + 18 L-methionine + 51 L-leucine + 39 L-valine + 19 L-isoleucine + 32 L-lysine + 25 L-proline + 15 L-histidine + 27 L-phenylalanine + 27 L-tyrosine  (cytoplasm)

4433. KLMA 20551 M9 cycle accumulation
   KLMA_20551_M9_misf -> KLMA_20551_M9_misf2  (endoplasmic reticulum)

4434. KLMA 20551 M8 GLNG Golgi N linked glycosylation I sec Och1p complex
   GDP-alpha-D-mannose[Golgi] + KLMA 20551 M8[Golgi] -> GDP[Golgi] + KLMA 20551 M8 GNG G1[Golgi]  (Golgi)

4435. KLMA 20551 M8 GLNG Golgi N linked glycosylation II sec MPOLI complex
   GDP-alpha-D-mannose[Golgi] + KLMA 20551 M8 GNG G1[Golgi] -> GDP[Golgi] + KLMA 20551 M8 GNG G2[Golgi]  (Golgi)

4436. KLMA 20551 M8 GLNG Golgi N linked glycosylation III sec MPoLII complex
   7.8 GDP-alpha-D-mannose[Golgi] + KLMA 20551 M8 GNG G2[Golgi] -> 7.8 GDP[Golgi] + KLMA 20551 M8 GNG G3[Golgi]  (Golgi)

4437. KLMA 20551 M8 GLNG Golgi N linked glycosylation II sec Mnn1p Mnn2p Mnn5p complex
   GDP-alpha-D-mannose[Golgi] + KLMA 20551 M8 GNG G3[Golgi] -> GDP[Golgi] + KLMA 20551 M8 GNG G4[Golgi]  (Golgi)

4438. KLMA_20551_M8_GNG_G4 Mature
   KLMA 20551 M8 GNG G4[Golgi] -> KLMA 20551 M8 GNG G4 mature[Golgi]  (Golgi)

4439. KLMA_20551_M8_GNG_G4_mature_GLER3_final demand
   KLMA_20551_mature -> KLMA_20551_folding  (endoplasmic reticulum)

4440. KLMA_20559 folding into m
   KLMA 20559 peptide -> KLMA 20559 folding  (mitochondrion)

4441. KLMA_20559 Misfolding
   KLMA 20559 folding -> KLMA 20559 misfolding  (mitochondrion)

4442. KLMA_20559 Misfolding
   KLMA 20559 misfolding -> KLMA 20559 subunit  (mitochondrion)

4443. KLMA_20568 folding into m
   KLMA 20568 peptide -> KLMA 20568 folding  (mitochondrion)

4444. KLMA_20568 Misfolding
   KLMA 20568 folding -> KLMA 20568 misfolding  (mitochondrion)

4445. KLMA_20568 Misfolding
   KLMA 20568 misfolding -> KLMA 20568 subunit  (mitochondrion)

4446. KLMA_20575 folding into m
   KLMA 20575 peptide -> KLMA 20575 folding  (mitochondrion)

4447. KLMA_20575 Misfolding
   KLMA 20575 folding -> KLMA 20575 misfolding  (mitochondrion)

4448. KLMA_20575 Misfolding
   KLMA 20575 misfolding -> KLMA 20575 subunit  (mitochondrion)

4449. KLMA_20580_ERAD2B
   KLMA_20580_misf -> KLMA_20580_misf_G1  (endoplasmic reticulum)

4450. KLMA_20580_ER no real function3
   KLMA_20580_misf_G1 -> KLMA_20580_misf_G2  (endoplasmic reticulum)

4451. KLMA_20580_ER no real function4
   KLMA_20580_misf_G2 -> KLMA_20580_misf_G3  (endoplasmic reticulum)

4452. KLMA 20580 GPImisfoldII
   KLMA_20580_misf_G3 -> KLMA_20580_misf_G4  (endoplasmic reticulum)

4453. KLMA_20580_Survaliancecplx formation of misfoled protein_Yos9p_Hrd3p_Hrd1p_Usa1p_Der1p
   KLMA_20580_misf_G4 -> KLMA_20580_misf_G5  (endoplasmic reticulum)

4454. KLMA 20580 ERAD sec Dsk2p Rad23p Uba1p complex
   KLMA 20580 misf G6 -> KLMA 20580 misfolding  (cytoplasm)

4455. KLMA_20580_degradation_misfolding_c
   KLMA 20580 misfolding -> KLMA 20580 subunit  (cytoplasm)

4456. r_KLMA_20580_subunit_degradation
   760 ATP + 760 H2O + KLMA 20580 subunit -> 760 H+ + 760 ADP + 760 phosphate + 40 L-glycine + 55 L-serine + 20 L-glutamate + 14 L-glutamine + 20 L-aspartate + 45 L-alanine + 25 L-asparagine + 30 L-arginine + 38 L-threonine + 8 L-cysteine + 10 L-tryptophan + 20 L-methionine + 77 L-leucine + 57 L-valine + 36 L-isoleucine + 13 L-lysine + 25 L-proline + 7 L-histidine + 22 L-phenylalanine + 24 L-tyrosine  (cytoplasm)

4457. KLMA_20580_cycle_accumulation
   KLMA_20580_misf -> KLMA_20580_misf2  (endoplasmic reticulum)

4458. KLMA_20580 Mature
   KLMA_20580[Golgi] -> KLMA 20580 mature[Golgi]  (Golgi)

4459. KLMA_20586_ERAD2B
   KLMA_20586_misf -> KLMA_20586_misf_G1  (endoplasmic reticulum)

4460. KLMA_20586_ER no real function3
   KLMA_20586_misf_G1 -> KLMA_20586_misf_G2  (endoplasmic reticulum)

4461. KLMA_20586_ER no real function4
   KLMA_20586_misf_G2 -> KLMA_20586_misf_G3  (endoplasmic reticulum)

4462. KLMA 20586 GPImisfoldII
   KLMA_20586_misf_G3 -> KLMA_20586_misf_G4  (endoplasmic reticulum)

4463. KLMA_20586_Survaliancecplx formation of misfoled protein_Yos9p_Hrd3p_Hrd1p_Usa1p_Der1p
   KLMA_20586_misf_G4 -> KLMA_20586_misf_G5  (endoplasmic reticulum)

4464. KLMA 20586 ERAD sec Dsk2p Rad23p Uba1p complex
   KLMA 20586 misf G6 -> KLMA 20586 misfolding  (cytoplasm)

4465. KLMA_20586_degradation_misfolding_c
   KLMA 20586 misfolding -> KLMA 20586 subunit  (cytoplasm)